A KEGG organism pathway
Organism: Chromobacterium subtsugae (Prokaryotes > Bacteria > Betaproteobacteria > Chromobacterium)
Projected from a reference pathway through KEGG orthologs, so not all of it need apply to this organism.
Only part of this genome's gene assignments is listed here.

Reaction sequence 1 (genes listed for only part of it)
1. alpha-D-Glucose => alpha-D-Glucose 6-phosphate. ATP + alpha-D-Glucose <=> ADP + alpha-D-Glucose 6-phosphate (R01786, EC 2.7.1.2). Catalysed by glucokinase: U6115_01030.
2. alpha-D-Glucose 6-phosphate <=> D-Fructose 6-phosphate (R13199, EC 5.3.1.9). Catalysed by glucose-6-phosphate isomerase: pgi (U6115_01020), pgi (U6115_13525).
3. D-Fructose 6-phosphate => D-Fructose 1,6-bisphosphate. Reaction R00756 or R05805.
4. D-Fructose 1,6-bisphosphate <=> Glycerone phosphate + D-Glyceraldehyde 3-phosphate (R01068, EC 4.1.2.13). Catalysed by fructose-bisphosphate aldolase, class II: fba (U6115_00635).
5. Glycerone phosphate <=> D-Glyceraldehyde 3-phosphate. D-Glyceraldehyde 3-phosphate <=> Glycerone phosphate (R01015, EC 5.3.1.1). Catalysed by triosephosphate isomerase (TIM): tpiA (U6115_20015).
6. D-Glyceraldehyde 3-phosphate <=> 3-Phospho-D-glyceroyl phosphate. D-Glyceraldehyde 3-phosphate + Orthophosphate + NAD+ <=> 3-Phospho-D-glyceroyl phosphate + NADH + H+ (R01061, EC 1.2.1.12). Catalysed by glyceraldehyde 3-phosphate dehydrogenase (phosphorylating): gap (U6115_00615), gap (U6115_02725).
7. 3-Phospho-D-glyceroyl phosphate <=> 3-Phospho-D-glycerate. Reaction R01512.
8. 3-Phospho-D-glycerate <=> 2-Phospho-D-glycerate. 2-Phospho-D-glycerate <=> 3-Phospho-D-glycerate (R01518, EC 5.4.2.12). Catalysed by 2,3-bisphosphoglycerate-independent phosphoglycerate mutase: gpmI (U6115_07685).
9. 2-Phospho-D-glycerate <=> Phosphoenolpyruvate. 2-Phospho-D-glycerate <=> Phosphoenolpyruvate + H2O (R00658, EC 4.2.1.11). Catalysed by enolase 1/2/3: eno (U6115_07150).
10. Phosphoenolpyruvate => Pyruvate. ATP + Pyruvate <=> ADP + Phosphoenolpyruvate (R00200, EC 2.7.1.40). Catalysed by pyruvate kinase: pyk (U6115_01355).

Reaction sequence 2
1. 3-Phospho-D-glycerate => 3-Phosphonooxypyruvate. 3-Phospho-D-glycerate + NAD+ <=> 3-Phosphonooxypyruvate + NADH + H+ (R01513, EC 1.1.1.95). Catalysed by D-3-phosphoglycerate dehydrogenase / 2-oxoglutarate reductase: U6115_21875.
2. 3-Phosphonooxypyruvate => O-Phospho-L-serine. O-Phospho-L-serine + 2-Oxoglutarate <=> 3-Phosphonooxypyruvate + L-Glutamate (R04173, EC 2.6.1.52). Catalysed by phosphoserine aminotransferase: serC (U6115_12935).
3. O-Phospho-L-serine => L-Serine. O-Phospho-L-serine + H2O <=> L-Serine + Orthophosphate (R00582, EC 3.1.3.3). Catalysed by phosphoserine phosphatase: serB (U6115_06810).

Reaction sequence 3 (genes listed for only part of it)
1. Acetyl-CoA + Oxaloacetate <=> Citrate. Citrate + CoA <=> Acetyl-CoA + H2O + Oxaloacetate (R00351, EC 2.3.3.5). Catalysed by 2-methylcitrate synthase: prpC (U6115_14595).
2. Citrate => cis-Aconitate. Citrate <=> cis-Aconitate + H2O (R01325, EC 4.2.1.3). Catalysed by aconitate hydratase 2 / 2-methylisocitrate dehydratase: acnB (U6115_12865); aconitate hydratase A / 2-methylisocitrate dehydratase: acnA (U6115_12870).
3. cis-Aconitate => Isocitrate. Isocitrate <=> cis-Aconitate + H2O (R01900, EC 4.2.1.3). Catalysed by aconitate hydratase 2 / 2-methylisocitrate dehydratase: acnB; aconitate hydratase A / 2-methylisocitrate dehydratase: acnA.
4. Isocitrate => Glyoxylate. Isocitrate <=> Succinate + Glyoxylate (R00479, EC 4.1.3.1). Catalysed by isocitrate/methylisocitrate lyase: aceA (U6115_16675).
5. Acetyl-CoA + Glyoxylate <=> (S)-Malate. (S)-Malate + CoA <=> Acetyl-CoA + H2O + Glyoxylate (R00472, EC 2.3.3.9). Catalysed by malate synthase: aceB (U6115_07910).
6. (S)-Malate <=> Oxaloacetate. Reaction R00342.

Reaction sequence 4 (genes listed for only part of it)
1. beta-D-Glucose 6-phosphate => D-Glucono-1,5-lactone 6-phosphate. beta-D-Glucose 6-phosphate + NADP+ <=> D-Glucono-1,5-lactone 6-phosphate + NADPH + H+ (R02736, EC 1.1.1.363, 1.1.1.49). Catalysed by glucose-6-phosphate 1-dehydrogenase: zwf (U6115_01040).
2. D-Glucono-1,5-lactone 6-phosphate => 6-Phospho-D-gluconate. D-Glucono-1,5-lactone 6-phosphate + H2O <=> 6-Phospho-D-gluconate (R02035, EC 3.1.1.31). Catalysed by 6-phosphogluconolactonase: pgl (U6115_01035).
3. 6-Phospho-D-gluconate => 2-Dehydro-3-deoxy-6-phospho-D-gluconate. 6-Phospho-D-gluconate <=> 2-Dehydro-3-deoxy-6-phospho-D-gluconate + H2O (R02036, EC 4.2.1.12). Catalysed by phosphogluconate dehydratase: edd (U6115_01045).
4. 2-Dehydro-3-deoxy-6-phospho-D-gluconate <=> D-Glyceraldehyde 3-phosphate + Pyruvate. Reaction R05605.

Reaction sequence 5
1. L-Serine => O-Acetyl-L-serine. L-Serine + Acetyl-CoA <=> O-Acetyl-L-serine + CoA (R00586, EC 2.3.1.30). Catalysed by serine O-acetyltransferase: cysE (U6115_00850).
2. O-Acetyl-L-serine + Hydrogen sulfide => L-Cysteine. O-Acetyl-L-serine + Hydrogen sulfide <=> L-Cysteine + Acetate (R00897, EC 2.5.1.47). Catalysed by cysteine synthase: cysK (U6115_06535).

Reaction sequence 6 (genes listed for only part of it)
1. CO2 + D-Ribulose 1,5-bisphosphate => 3-Phospho-D-glycerate. Reaction R00024.
2. 3-Phospho-D-glycerate <=> 3-Phospho-D-glyceroyl phosphate. Reaction R01512.
3. 3-Phospho-D-glyceroyl phosphate <=> D-Glyceraldehyde 3-phosphate. Reaction R01061 (gap), as in step 6 of reaction sequence 1.
4. D-Glyceraldehyde 3-phosphate <=> Glycerone phosphate. Reaction R01015 (tpiA), as in step 5 of reaction sequence 1.
5. D-Glyceraldehyde 3-phosphate + Glycerone phosphate <=> D-Fructose 1,6-bisphosphate. Reaction R01068 (fba), as in step 4 of reaction sequence 1.
6. D-Fructose 1,6-bisphosphate => D-Fructose 6-phosphate. D-Fructose 1,6-bisphosphate + H2O <=> D-Fructose 6-phosphate + Orthophosphate (R00762, EC 3.1.3.11). Catalysed by fructose-1,6-bisphosphatase I: U6115_12850.
7. D-Fructose 6-phosphate + D-Glyceraldehyde 3-phosphate <=> D-Erythrose 4-phosphate + D-Xylulose 5-phosphate. Reaction R01067.
8. D-Erythrose 4-phosphate + Glycerone phosphate => Sedoheptulose 1,7-bisphosphate. Sedoheptulose 1,7-bisphosphate <=> Glycerone phosphate + D-Erythrose 4-phosphate (R01829, EC 4.1.2.13). Catalysed by fructose-bisphosphate aldolase, class II: fba.
9. From the product of step 7: D-Erythrose 4-phosphate + D-Fructose 6-phosphate <=> Sedoheptulose 7-phosphate + D-Glyceraldehyde 3-phosphate. Reaction R08575.
10. From the product of step 8: Sedoheptulose 1,7-bisphosphate => Sedoheptulose 7-phosphate. Reaction R01845.
11. Sedoheptulose 7-phosphate + D-Glyceraldehyde 3-phosphate <=> D-Ribose 5-phosphate + D-Xylulose 5-phosphate. Reaction R01641.
12. D-Ribose 5-phosphate <=> D-Ribulose 5-phosphate (R01056, EC 5.3.1.6). Catalysed by ribose 5-phosphate isomerase A: rpiA (U6115_18480).
13. From the product of step 11: D-Xylulose 5-phosphate <=> D-Ribulose 5-phosphate. D-Ribulose 5-phosphate <=> D-Xylulose 5-phosphate (R01529, EC 5.1.3.1). Catalysed by ribulose-phosphate 3-epimerase: rpe (U6115_10960).
14. D-Ribulose 5-phosphate => D-Ribulose 1,5-bisphosphate. Reaction R01523.

Reaction sequence 7 (genes listed for only part of it)
1. Glycine + Lipoylprotein <=> [Protein]-S8-aminomethyldihydrolipoyllysine + CO2 (R03425, EC 1.4.4.2). Catalysed by glycine cleavage system P protein (glycine dehydrogenase): gcvP (U6115_07295).
2. [Protein]-S8-aminomethyldihydrolipoyllysine + Tetrahydrofolate <=> Dihydrolipoylprotein + 5,10-Methylenetetrahydrofolate + Ammonia (R04125, EC 2.1.2.10). Catalysed by glycine cleavage system T protein (aminomethyltransferase): gcvT (U6115_07285).
3. Dihydrolipoylprotein => Lipoylprotein. Reaction R03815.
4. From the substrate of step 2: Glycine + Tetrahydrofolate => Ammonia + 5,10-Methylenetetrahydrofolate. Glycine + Tetrahydrofolate + NAD+ <=> 5,10-Methylenetetrahydrofolate + Ammonia + CO2 + NADH + H+ (R01221, EC 1.4.1.27). Catalysed by glycine cleavage system P protein (glycine dehydrogenase): gcvP; glycine cleavage system T protein (aminomethyltransferase): gcvT; glycine cleavage system H protein: gcvH (U6115_07290).

Further reactions
- Acetyl-CoA => Malonyl-CoA. ATP + Acetyl-CoA + HCO3- <=> ADP + Orthophosphate + Malonyl-CoA (R00742, EC 6.4.1.2). Catalysed by acetyl-CoA carboxylase, biotin carboxylase subunit: accC (U6115_19775); acetyl-CoA carboxylase carboxyl transferase subunit beta: accD (U6115_10455); acetyl-CoA carboxylase biotin carboxyl carrier protein: accB (U6115_19770).
- Succinate <=> Fumarate. Quinone + Succinate <=> Hydroquinone + Fumarate (R02164, EC 1.3.5.1). Catalysed by succinate dehydrogenase flavoprotein subunit: sdhA (U6115_19320); succinate dehydrogenase iron-sulfur subunit: U6115_19315; succinate dehydrogenase membrane anchor subunit: sdhD (U6115_19325); succinate dehydrogenase flavoprotein subunit: frdA (U6115_07595); succinate dehydrogenase subunit C: U6115_07605; succinate dehydrogenase subunit D: frdD (U6115_07610).
- Fumarate <=> (S)-Malate. (S)-Malate <=> Fumarate + H2O (R01082, EC 4.2.1.2). Catalysed by fumarate hydratase, class II: fumC (U6115_18650).
- Phosphoenolpyruvate => Oxaloacetate. Orthophosphate + Oxaloacetate <=> H2O + Phosphoenolpyruvate + CO2 (R00345, EC 4.1.1.31). Catalysed by phosphoenolpyruvate carboxylase: ppc (U6115_00905).
- Succinate <=> Succinyl-CoA. ATP + Succinate + CoA <=> ADP + Orthophosphate + Succinyl-CoA (R00405, EC 6.2.1.5). Catalysed by succinyl-CoA synthetase alpha subunit: sucD (U6115_19275); succinyl-CoA synthetase beta subunit: sucC (U6115_19280).
- Hydrogen peroxide => Oxygen. 2 Hydrogen peroxide <=> Oxygen + 2 H2O (R00009, EC 1.11.1.6). Catalysed by catalase: U6115_06600.
- Glycine => L-Serine. 5,10-Methylenetetrahydrofolate + Glycine + H2O <=> Tetrahydrofolate + L-Serine (R00945, EC 2.1.2.1). Catalysed by glycine hydroxymethyltransferase: glyA (U6115_18355).
- beta-D-Glucose 6-phosphate => D-Glucono-1,5-lactone 6-phosphate. beta-D-Glucose 6-phosphate + NAD+ <=> D-Glucono-1,5-lactone 6-phosphate + NADH + H+ (R10907, EC 1.1.1.363). Catalysed by glucose-6-phosphate 1-dehydrogenase: zwf.
- Acetyl phosphate <=> Acetyl-CoA. Acetyl-CoA + Orthophosphate <=> CoA + Acetyl phosphate (R00230, EC 2.3.1.8). Catalysed by phosphate acetyltransferase: pta (U6115_17300).
- Acetate => Acetyl-CoA. ATP + Acetate + CoA <=> AMP + Diphosphate + Acetyl-CoA (R00235, EC 6.2.1.1). Catalysed by acetyl-CoA synthetase: acs (U6115_08005).
- 10-Formyltetrahydrofolate => 5,10-Methenyltetrahydrofolate. 5,10-Methenyltetrahydrofolate + H2O <=> 10-Formyltetrahydrofolate + H+ (R01655, EC 3.5.4.9). Catalysed by methylenetetrahydrofolate dehydrogenase (NADP+) / methenyltetrahydrofolate cyclohydrolase: folD (U6115_15340).
- 5,10-Methenyltetrahydrofolate => 5,10-Methylenetetrahydrofolate. 5,10-Methylenetetrahydrofolate + NADP+ <=> 5,10-Methenyltetrahydrofolate + NADPH (R01220, EC 1.5.1.5). Catalysed by methylenetetrahydrofolate dehydrogenase (NADP+) / methenyltetrahydrofolate cyclohydrolase: folD.
- 5,10-Methylenetetrahydrofolate => 5-Methyltetrahydrofolate. 5-Methyltetrahydrofolate + NAD+ <=> 5,10-Methylenetetrahydrofolate + NADH + H+ (R07168, EC 1.5.1.54). Catalysed by methylenetetrahydrofolate reductase (NADH): metF (U6115_19895).
- 3-Oxopropanoate => Acetyl-CoA. 3-Oxopropanoate + CoA + NAD+ <=> Acetyl-CoA + CO2 + NADH + H+ (R00705, EC 1.2.1.18, 1.2.1.27). Catalysed by malonate-semialdehyde dehydrogenase (acetylating) / methylmalonate-semialdehyde dehydrogenase: U6115_17745.
- 3-Oxopropanoate => Acetyl-CoA. 3-Oxopropanoate + CoA + NADP+ <=> Acetyl-CoA + CO2 + NADPH + H+ (R00706, EC 1.2.1.18). Catalysed by malonate-semialdehyde dehydrogenase (acetylating) / methylmalonate-semialdehyde dehydrogenase: U6115_17745.
- Citrate <=> Isocitrate (R01324, EC 4.2.1.3). Catalysed by aconitate hydratase 2 / 2-methylisocitrate dehydratase: acnB; aconitate hydratase A / 2-methylisocitrate dehydratase: acnA.
- 2-Methylcitrate => 2-Methyl-trans-aconitate. 2-Methylcitrate <=> 2-Methyl-trans-aconitate + H2O (R11263, EC 4.2.1.117). Catalysed by 2-methylcitrate dehydratase (2-methyl-trans-aconitate forming): acnD (U6115_14605).
- (Z)-But-2-ene-1,2,3-tricarboxylate <=> (2S,3R)-3-Hydroxybutane-1,2,3-tricarboxylate. (2S,3R)-3-Hydroxybutane-1,2,3-tricarboxylate <=> (Z)-But-2-ene-1,2,3-tricarboxylate + H2O (R04425, EC 4.2.1.99). Catalysed by aconitate hydratase 2 / 2-methylisocitrate dehydratase: acnB; aconitate hydratase A / 2-methylisocitrate dehydratase: acnA.
- Pyruvate => Acetyl-CoA. Pyruvate + CoA + NAD+ <=> Acetyl-CoA + CO2 + NADH + H+ (R00209, EC 1.2.1.104). Catalysed by pyruvate dehydrogenase E1 component: aceE (U6115_02510); pyruvate dehydrogenase E2 component (dihydrolipoyllysine-residue acetyltransferase): aceF (U6115_02515).
- 2-Oxoglutarate => Succinyl-CoA. 2-Oxoglutarate + CoA + NAD+ <=> Succinyl-CoA + CO2 + NADH + H+ (R08549, EC 1.2.1.105). Catalysed by 2-oxoglutarate dehydrogenase E2 component (dihydrolipoamide succinyltransferase): odhB (U6115_19295).
- alpha-D-Glucose 6-phosphate <=> beta-D-Fructose 6-phosphate (R02740, EC 5.3.1.9). Catalysed by glucose-6-phosphate isomerase: pgi.
- L-Serine => Ammonia + Pyruvate. L-Serine <=> Pyruvate + Ammonia (R00220, EC 4.3.1.19). Catalysed by threonine dehydratase: ilvA (U6115_08935).
- Formate => CO2. Formate + NAD+ <=> H+ + CO2 + NADH (R00519, EC 1.17.1.9). Catalysed by formate dehydrogenase major subunit: fdnG (U6115_05065); formate dehydrogenase iron-sulfur subunit: fdxH (U6115_05060).
- Formaldehyde => Formate. S-Formylglutathione + H2O <=> Formate + Glutathione (R00527, EC 3.1.2.12). Catalysed by S-formylglutathione hydrolase: fghA (U6115_03510).
- Formaldehyde => Formate. S-(Hydroxymethyl)glutathione + NAD+ <=> S-Formylglutathione + NADH + H+ (R06983, EC 1.1.1.284). Catalysed by S-(hydroxymethyl)glutathione dehydrogenase / alcohol dehydrogenase: U6115_03515.

Other genes on the map
- prpB (U6115_14590): methylisocitrate lyase [K03417; EC 4.1.3.30]

Name of this pathway: Carbon metabolism - Chromobacterium subtsugae
KEGG pathway csut01200
Class: Pathway map

Carbon metabolism is the most basic aspect of life. This map presents an overall view of central carbon metabolism, where the number of carbons is shown for each compound denoted by a circle, excluding a cofactor (CoA, CoM, THF, or THMPT) that is replaced by an asterisk. The map contains carbon utilization pathways of glycolysis (map00010), pentose phosphate pathway (map00030), and citrate cycle (map00020), and six known carbon fixation pathways (map00710 and map00720) as well as some pathways of methane metabolism (map00680). The six carbon fixation pathways are: (1) reductive pentose phosphate cycle (Calvin cycle) in plants and cyanobacteria that perform oxygenic photosynthesis, (2) reductive citrate cycle in photosynthetic green sulfur bacteria and some chemolithoautotrophs, (3) 3-hydroxypropionate bi-cycle in photosynthetic green nonsulfur bacteria, two variants of 4-hydroxybutyrate pathways in Crenarchaeota called (4) hydroxypropionate-hydroxybutyrate cycle and (5) dicarboxylate-hydroxybutyrate cycle, and (6) reductive acetyl-CoA pathway in methanogenic bacteria.

Modules complete in this genome
- Serine biosynthesis, glycerate-3P => serine (M00020)
- Cysteine biosynthesis, serine => cysteine (M00021)
- Citrate cycle, first carbon oxidation, oxaloacetate => 2-oxoglutarate (M00010)
- Citrate cycle, second carbon oxidation, 2-oxoglutarate => oxaloacetate (M00011)
- Glyoxylate cycle (M00012)
- Glycolysis, core module involving three-carbon compounds (M00002)
- Glycolysis (Embden-Meyerhof pathway), glucose => pyruvate (M00001)
- Pentose phosphate pathway, non-oxidative phase, fructose-6P => ribose-5P (M00007)
- Entner-Doudoroff pathway, glucose-6P => glyceraldehyde-3P + pyruvate (M00008)
- Phosphate acetyltransferase-acetate kinase pathway, acetyl-CoA => acetate (M00579)
- Methylcitrate cycle (M00982)
